One subsystem of GCA_013393365.1 (dienerlab/2026_strain_course), a genome-scale metabolic model of an organism or community that the file does not name: 3 reactions and 1 gene.

1. 3-oxoadipate:NAD+ oxidoreductase, EC 1.3.1.32
   H+ + NADH + Maleylacetate -> NAD + 3-Oxoadipate  (cytosol)
   Genes: AP022321_1_1345

2. 3-oxoadipate:NADP+ oxidoreductase, EC 1.3.1.32
   H+ + NADPH + Maleylacetate -> NADP + 3-Oxoadipate  (cytosol)
   Genes: AP022321_1_1345

3. maleylacetate reductase, EC 1.3.1.32
   H+ + NADH + 5-Methylmaleylacetate -> NAD + 2-Methyl-3-oxoadipate  (cytosol)
   Genes: AP022321_1_1345

Subsystem: gamma-hexachlorocyclohexane degradation